One subsystem of KBase model GCF_000019405.1, a genome-scale metabolic model of Histophilus somni 2336: 9 reactions and 6 genes.
The model file names no subsystems; reactions are grouped by the subsystem or pathway that their identifiers have in BiGG, VMH, KEGG or MetaCyc, so a group may be only a fragment of its pathway.

1. D-ribulose 5-phosphate formate-lyase (L-3,4-dihydroxybutan-2-one 4-phosphate-forming), EC 4.1.99.12
   D-Ribulose5-phosphate → Formate + H+ + 3-4-dihydroxy-2-butanone4-phosphate  (cytosol)
   Genes: ribB [HSM_RS10225] and ribA [HSM_RS07825]

2. 5-amino-6-(D-ribitylamino)uracil butanedionetransferase, EC 2.5.1.78
   4--1-D-Ribitylamino-5-aminouracil + 3-4-dihydroxy-2-butanone4-phosphate ⇌ 2 H2O + Phosphate + H+ + 6-7-Dimethyl-8--1-D-ribityllumazine  (cytosol)
   Genes: ribH [HSM_RS06720]

3. 6,7-Dimethyl-8-(1-D-ribityl)lumazine:6,7-dimethyl-8-(1-D-ribityl)lumazine 2,3-butanediyltransferase, EC 2.5.1.9
   H+ + 2 6-7-Dimethyl-8--1-D-ribityllumazine → Riboflavin + 4--1-D-Ribitylamino-5-aminouracil  (cytosol)
   Genes: HSM_RS06625

4. ATP:riboflavin 5'-phosphotransferase, EC 2.7.1.26
   ATP + Riboflavin ⇌ ADP + FMN + H+  (cytosol)
   Genes: ribF [HSM_RS00275]

5. ATP:FMN adenylyltransferase, EC 2.7.7.2
   ATP + FMN → PPi + FAD  (cytosol)
   Genes: ribF [HSM_RS00275]

6. GTP 7,8-8,9-dihydrolase (diphosphate-forming), EC 3.5.4.25
   3 H2O + GTP → PPi + Formate + 3 H+ + 2,5-Diamino-6-(5'-phosphoribosylamino)-4-pyrimidineone  (cytosol)
   Genes: ribA [HSM_RS07825]

7. 2,5-Diamino-6-hydroxy-4-(5-phosphoribosylamino)-pyrimidine 2-aminohydrolase, EC 3.5.4.26
   H2O + H+ + 2,5-Diamino-6-(5'-phosphoribosylamino)-4-pyrimidineone → NH3 + 5-Amino-6--5-phosphoribosylaminouracil  (cytosol)
   Genes: ribD [HSM_RS07900]

8. 5-amino-6-(5-phosphoribitylamino)uracil:NADP+ 1'-oxidoreductase, EC 1.1.1.193
   NADP + 5-Amino-6--5-phosphoribitylaminouracil ⇌ NADPH + H+ + 5-Amino-6--5-phosphoribosylaminouracil  (cytosol)
   Genes: ribD [HSM_RS07900]

9. pyrimidine phosphatase, EC 3.1.3.-, 3.1.3.104
   H2O + 5-Amino-6--5-phosphoribitylaminouracil → Phosphate + 4--1-D-Ribitylamino-5-aminouracil  (cytosol)

Subsystem: Riboflavin metabolism